One subsystem of metaCycRxns (SysBioChalmers/RAVEN), a genome-scale metabolic model of an organism or community that the file does not name: 13 reactions.

1. 4-[(1R)-2-Amino-1-hydroxyethyl]-1,2-benzenediol:oxygen, EC 1.4.3.4
   Arterenol + O2 + H2O → NH3 + 3,4-Dihydroxymandelaldehyde + H2O2

2. 3,4-Dihydroxymandelaldehyde:NAD+ oxidoreductase, EC 1.2.1.3
   3,4-Dihydroxymandelaldehyde + NAD + H2O → Dihydroxymandelic acid + NADH + 2 H+

3. 3,4-dihydroxymandelate O-methyltransferase, EC 2.1.1.6
   Dihydroxymandelic acid + S-Adenosyl-L-methionine → S-Adenosyl-homocysteine + H+ + Vanillylmandelic acid

4. 3,4-Dihydroxyphenylethyleneglycol:NAD+ oxidoreductase, EC 1.1.1.1
   3,4-Dihydroxymandelaldehyde + NADH + H+ → 3,4-Dihydroxyphenylethyleneglycol + NAD

5. 3,4-dihydroxyphenylglycol O-methyltransferase, EC 2.1.1.6
   3,4-Dihydroxyphenylethyleneglycol + S-Adenosyl-L-methionine → S-Adenosyl-homocysteine + 3-Methoxy-4-hydroxyphenylethyleneglycol + H+

6. 3,4-dihydroxyphenylglycol dehydrogenase, EC 1.1.1.1
   3-Methoxy-4-hydroxyphenylethyleneglycol + NAD ⇌ 3-Methoxy-4-hydroxyphenylglycolaldehyde + NADH + H+

7. 3-Methoxy-4-hydroxyphenylglycolaldehyde:NAD+ oxidoreductase, EC 1.2.1.3
   3-Methoxy-4-hydroxyphenylglycolaldehyde + NAD + H2O → NADH + 2 H+ + Vanillylmandelic acid

8. S-Adenosyl-L-methionine:catechol O-methyltransferase, EC 2.1.1.6
   Arterenol + S-Adenosyl-L-methionine → S-Adenosyl-homocysteine + L-Normetanephrine + H+

9. L-Normetanephrine:oxygen oxidoreductase (deaminating), EC 1.4.3.4
   L-Normetanephrine + O2 + H2O → NH3 + 3-Methoxy-4-hydroxyphenylglycolaldehyde + H2O2

10. S-Adenosyl-L-methionine:phenylethanolamine N-methyltransferase, EC 2.1.1.28
   Arterenol + S-Adenosyl-L-methionine → S-Adenosyl-homocysteine + L-Adrenaline + H+

11. S-Adenosyl-L-methionine:catechol O-methyltransferase, EC 2.1.1.6
   L-Adrenaline + S-Adenosyl-L-methionine → S-Adenosyl-homocysteine + L-Metanephrine + H+

12. L-Metanephrine:oxygen oxidoreductase (deaminating), EC 1.4.3.4
   L-Metanephrine + O2 + H2O → 3-Methoxy-4-hydroxyphenylglycolaldehyde + H2O2 + Methanamine

13. 4-[(1R)-1-Hydroxy-2-(methylamino)ethyl]-1,2-benzenediol:oxygen, EC 1.4.3.4
   L-Adrenaline + O2 + H2O → 3,4-Dihydroxymandelaldehyde + H2O2 + Methanamine

Subsystem: noradrenaline and adrenaline degradation